O-Antigen repeat unit biosynthesis - Escherichia coli O139:H28 E24377A (ETEC)
KEGG pathway ecw00542
Organism: Escherichia coli O139:H28 E24377A (ETEC) (Prokaryotes > Bacteria > Enterobacteria > Escherichia)
The steps and any description are KEGG's general ones. This genome's genes are matched to them by orthology.
Class: Metabolism > Glycan biosynthesis and metabolism

O-antigen is a repetitive glycan polymer synthesized as the most variable part in the lipopolysaccharide (LPS) biosynthesis (map00541). Structural diversity of O-antigen repeat units results from genetic diversity as summarized here for completely sequenced Escherichia coli genomes, many of which are for pathogenic strains.

Genes
- wecA (EcE24377A_4295): undecaprenyl-phosphate alpha-N-acetylglucosaminyl 1-phosphatetransferase [K02851; EC 2.7.8.33, 2.7.8.35]
